# Carbon fixation in photosynthetic organisms - Chlamydia trachomatis F/SW5
KEGG pathway cfw00710
Organism: Chlamydia trachomatis F/SW5 (Prokaryotes > Bacteria > Chlamydiota > Chlamydia)
Projected from a reference pathway through KEGG orthologs, so not all of it need apply to this organism.
Class: Metabolism > Energy metabolism

Reductive pentose phosphate cycle (Calvin cycle) (module M00165, partly present)
Step 1: CO2 + D-Ribulose 1,5-bisphosphate => 3-Phospho-D-glycerate. Reaction R00024. No gene is listed for this step.
Step 2: 3-Phospho-D-glycerate => 3-Phospho-D-glyceroyl phosphate. ATP + 3-Phospho-D-glycerate <=> ADP + 3-Phospho-D-glyceroyl phosphate (R01512, EC 2.7.2.3). Catalysed by phosphoglycerate kinase: pgk (FSW5_7051).
Step 3: 3-Phospho-D-glyceroyl phosphate => D-Glyceraldehyde 3-phosphate. D-Glyceraldehyde 3-phosphate + Orthophosphate + NAD+ <=> 3-Phospho-D-glyceroyl phosphate + NADH + H+ (R01061, EC 1.2.1.12). Catalysed by glyceraldehyde 3-phosphate dehydrogenase (phosphorylating): gapA (FSW5_5151).
Step 4: D-Glyceraldehyde 3-phosphate <=> Glycerone phosphate (R01015, EC 5.3.1.1). Catalysed by triosephosphate isomerase (TIM): tpiS (FSW5_3311).
Step 5: D-Glyceraldehyde 3-phosphate + Glycerone phosphate => D-Fructose 1,6-bisphosphate. D-Fructose 1,6-bisphosphate <=> Glycerone phosphate + D-Glyceraldehyde 3-phosphate (R01068, EC 4.1.2.13). Catalysed by fructose-bisphosphate aldolase, class I: dhnA (FSW5_2161).
Step 6: D-Fructose 1,6-bisphosphate => D-Fructose 6-phosphate. Reaction R00762. No gene is listed for this step.
Step 7: D-Fructose 6-phosphate + D-Glyceraldehyde 3-phosphate <=> D-Erythrose 4-phosphate + D-Xylulose 5-phosphate (R01067, EC 2.2.1.1). Catalysed by transketolase: tktB (FSW5_7621).
Step 8: D-Erythrose 4-phosphate + Glycerone phosphate => Sedoheptulose 1,7-bisphosphate. Sedoheptulose 1,7-bisphosphate <=> Glycerone phosphate + D-Erythrose 4-phosphate (R01829, EC 4.1.2.13). Catalysed by fructose-bisphosphate aldolase, class I: dhnA.
Step 9: From the product of step 7: D-Erythrose 4-phosphate + D-Fructose 6-phosphate => Sedoheptulose 7-phosphate + D-Glyceraldehyde 3-phosphate. Sedoheptulose 7-phosphate + D-Glyceraldehyde 3-phosphate <=> D-Erythrose 4-phosphate + D-Fructose 6-phosphate (R08575, EC 2.2.1.2). Catalysed by transaldolase: tal (FSW5_3151).
Step 10: From the product of step 8: Sedoheptulose 1,7-bisphosphate => Sedoheptulose 7-phosphate. Reaction R01845. No gene is listed for this step.
Step 11: Sedoheptulose 7-phosphate + D-Glyceraldehyde 3-phosphate <=> D-Ribose 5-phosphate + D-Xylulose 5-phosphate (R01641, EC 2.2.1.1). Catalysed by transketolase: tktB.
Step 12: D-Ribose 5-phosphate <=> D-Ribulose 5-phosphate (R01056, EC 5.3.1.6). Catalysed by ribose 5-phosphate isomerase A: rpiA (FSW5_2141).
Step 13: From the product of step 11: D-Xylulose 5-phosphate => D-Ribulose 5-phosphate. D-Ribulose 5-phosphate <=> D-Xylulose 5-phosphate (R01529, EC 5.1.3.1). Catalysed by ribulose-phosphate 3-epimerase: araD (FSW5_1221).
Step 14: D-Ribulose 5-phosphate => D-Ribulose 1,5-bisphosphate. Reaction R01523. No gene is listed for this step.

Further reactions
* Oxaloacetate => (S)-Malate. (S)-Malate + NAD+ <=> Oxaloacetate + NADH + H+ (R00342, EC 1.1.1.37). Catalysed by malate dehydrogenase: mdhC (FSW5_3811).
